Nucleotides in Gilliamella apicola
Subsystem of Gilliamella_apicola_wkB1GF (mSoraya/microbial_interactions), a genome-scale metabolic model of Gilliamella apicola. It holds 3 reactions and 2 genes.
The model file names no subsystems; reactions are grouped by the subsystem or pathway that their identifiers have in BiGG, VMH, KEGG or MetaCyc, so a group may be only a fragment of its pathway.

reaction | equation | compartment | EC | gene rule | PMID
CPK1: Adenylate kinase | CMP + CTP <-> 2 CDP | cytosol | - | adk | -
CYTK2_1: Adenylate kinase | CTP + DCMP <-> CDP + DCDP | cytosol | - | adk | -
SADT: Sulfate adenylyltransferase | ATP + H+ + Sulfate -> Adenosine 5'-phosphosulfate + Diphosphate | cytosol | 2.7.7.4 | sat | -